# Microbial metabolism in diverse environments - Streptomyces sp. PAMC 26508 (part 2 of 2)
KEGG pathway strp01120
Organism: Streptomyces sp. PAMC 26508 (Prokaryotes > Bacteria > Actinomycetota > Streptomyces)
Genes are placed on KEGG's reference pathway by orthology. The organism may not use every step.

Further reactions
(S)-3-Hydroxybutanoyl-CoA <=> Acetoacetyl-CoA. (S)-3-Hydroxybutanoyl-CoA + NADP+ <=> Acetoacetyl-CoA + NADPH + H+ (R01976, EC 1.1.1.157). Catalysed by 3-hydroxybutyryl-CoA dehydrogenase: 3-hydroxybutyryl-CoA dehydrogenase, F750_5707.
Oxaloacetate <=> Phosphoenolpyruvate. GTP + Oxaloacetate <=> GDP + Phosphoenolpyruvate + CO2 (R00431, EC 4.1.1.32). Catalysed by phosphoenolpyruvate carboxykinase (GTP): F750_4521.
Oxaloacetate <=> Phosphoenolpyruvate. ITP + Oxaloacetate <=> IDP + Phosphoenolpyruvate + CO2 (R00726, EC 4.1.1.32). Catalysed by phosphoenolpyruvate carboxykinase (GTP): F750_4521.
Adipate semialdehyde <=> Adipate. Adipate semialdehyde + NADP+ + H2O <=> Adipate + NADPH + H+ (R05099, EC 1.2.1.4). Catalysed by NADP-dependent aldehyde dehydrogenase: F750_1741.
L-Glutamate <=> L-Glutamine. 2 L-Glutamate + NADP+ <=> L-Glutamine + 2-Oxoglutarate + NADPH + H+ (R00114, EC 1.4.1.13). Catalysed by glutamate synthase (NADPH) large chain: F750_1876; glutamate synthase (NADPH) small chain: F750_1875.
L-Glutamate <=> 2-Oxoglutarate. L-Glutamate + NAD+ + H2O <=> 2-Oxoglutarate + Ammonia + NADH + H+ (R00243, EC 1.4.1.2, 1.4.1.3). Catalysed by glutamate dehydrogenase (NAD(P)+): F750_6244; glutamate dehydrogenase: F750_2819.
2-Oxoglutarate <=> Succinyl-CoA. 2-Oxoglutarate + CoA + NAD+ <=> Succinyl-CoA + CO2 + NADH + H+ (R08549, EC 1.2.1.105). Catalysed by dihydrolipoyl dehydrogenase: F750_2038; multifunctional 2-oxoglutarate metabolism enzyme: F750_4808.
L-Glutamate <=> 4-Aminobutanoate. L-Glutamate <=> 4-Aminobutanoate + CO2 (R00261, EC 4.1.1.15). Catalysed by glutamate decarboxylase: F750_3277.
4-Aminobutanoate <=> Succinate semialdehyde. 4-Aminobutanoate + 2-Oxoglutarate <=> Succinate semialdehyde + L-Glutamate (R01648, EC 2.6.1.19). Catalysed by 4-aminobutyrate aminotransferase: F750_5888; 4-aminobutyrate aminotransferase / (S)-3-amino-2-methylpropionate transaminase / 5-aminovalerate transaminase: F750_5193.
L-Glutamate <=> L-Glutamyl-tRNA(Glu). tRNA(Glu) + L-Glutamate + ATP <=> L-Glutamyl-tRNA(Glu) + Diphosphate + AMP (R05578, EC 6.1.1.17). Catalysed by glutamyl-tRNA synthetase: F750_5088.
L-Glutamyl-tRNA(Glu) <=> (S)-4-Amino-5-oxopentanoate. L-Glutamyl-tRNA(Glu) + NADPH + H+ <=> (S)-4-Amino-5-oxopentanoate + tRNA(Glu) + NADP+ (R04109, EC 1.2.1.70). Catalysed by glutamyl-tRNA reductase: F750_3176.
(S)-4-Amino-5-oxopentanoate <=> 5-Aminolevulinate. 5-Aminolevulinate <=> (S)-4-Amino-5-oxopentanoate (R02272, EC 5.4.3.8). Catalysed by glutamate-1-semialdehyde 2,1-aminomutase: F750_3128.
5-Aminolevulinate <=> Porphobilinogen. 2 5-Aminolevulinate <=> Porphobilinogen + 2 H2O (R00036, EC 4.2.1.24). Catalysed by porphobilinogen synthase: F750_3171.
Porphobilinogen <=> Hydroxymethylbilane. 4 Porphobilinogen + H2O <=> Hydroxymethylbilane + 4 Ammonia (R00084, EC 2.5.1.61). Catalysed by hydroxymethylbilane synthase: F750_3175, F750_6820.
Hydroxymethylbilane <=> Uroporphyrinogen III. Hydroxymethylbilane <=> Uroporphyrinogen III + H2O (R03165, EC 4.2.1.75). Catalysed by uroporphyrinogen-III synthase: F750_2788; uroporphyrinogen III methyltransferase / synthase: F750_3173.
Uroporphyrinogen III <=> Precorrin 2. 2 S-Adenosyl-L-methionine + Uroporphyrinogen III <=> 2 S-Adenosyl-L-homocysteine + Precorrin 2 (R03194, EC 2.1.1.107). Catalysed by uroporphyrin-III C-methyltransferase / precorrin-2 dehydrogenase / sirohydrochlorin ferrochelatase: F750_1351; uroporphyrinogen III methyltransferase / synthase: F750_3173.
Precorrin 2 <=> Sirohydrochlorin. Precorrin 2 + NAD+ <=> Sirohydrochlorin + NADH + H+ (R03947, EC 1.3.1.76). Catalysed by uroporphyrin-III C-methyltransferase / precorrin-2 dehydrogenase / sirohydrochlorin ferrochelatase: F750_1351.
3-Phospho-D-glycerate <=> 3-Phosphonooxypyruvate. 3-Phospho-D-glycerate + NAD+ <=> 3-Phosphonooxypyruvate + NADH + H+ (R01513, EC 1.1.1.95). Catalysed by D-3-phosphoglycerate dehydrogenase / 2-oxoglutarate reductase: F750_5011.
D-Fructose 6-phosphate <=> D-Erythrose 4-phosphate. D-Fructose 6-phosphate + Orthophosphate <=> Acetyl phosphate + D-Erythrose 4-phosphate + H2O (R00761, EC 4.1.2.22). Catalysed by xylulose-5-phosphate/fructose-6-phosphate phosphoketolase: F750_0572.
D-Fructose 6-phosphate <=> D-Fructose 1,6-bisphosphate. Diphosphate + D-Fructose 6-phosphate <=> Orthophosphate + D-Fructose 1,6-bisphosphate (R00764, EC 2.7.1.90). Catalysed by ATP-dependent phosphofructokinase / diphosphate-dependent phosphofructokinase: F750_0976, F750_4924.
D-Ribose 5-phosphate <=> 5-Phospho-alpha-D-ribose 1-diphosphate. ATP + D-Ribose 5-phosphate <=> AMP + 5-Phospho-alpha-D-ribose 1-diphosphate (R01049, EC 2.7.6.1). Catalysed by ribose-phosphate pyrophosphokinase: F750_2966.
L-Serine <=> O-Acetyl-L-serine. L-Serine + Acetyl-CoA <=> O-Acetyl-L-serine + CoA (R00586, EC 2.3.1.30). Catalysed by serine O-acetyltransferase: F750_0355.
Hydrogen sulfide + O-Acetyl-L-serine <=> Acetate + L-Cysteine. O-Acetyl-L-serine + Hydrogen sulfide <=> L-Cysteine + Acetate (R00897, EC 2.5.1.47). Catalysed by cysteine synthase: F750_0356.
L-Serine <=> 5,10-Methylenetetrahydromethanopterin. L-Serine + 5,6,7,8-Tetrahydromethanopterin <=> 5,10-Methylenetetrahydromethanopterin + Glycine + H2O (R09099, EC 2.1.2.1). Catalysed by glycine hydroxymethyltransferase: F750_4864, F750_4961.
2-Phospho-D-glycerate <=> 3-Phospho-D-glycerate (R01518, EC 5.4.2.11). Catalysed by 2,3-bisphosphoglycerate-dependent phosphoglycerate mutase: F750_3954.
alpha-D-Glucose 6-phosphate <=> beta-D-Fructose 6-phosphate (R02740, EC 5.3.1.9). Catalysed by glucose-6-phosphate isomerase: F750_1798.
Homogentisate <=> 4-Maleylacetoacetate. Homogentisate + Oxygen <=> 4-Maleylacetoacetate (R02519, EC 1.13.11.5). Catalysed by homogentisate 1,2-dioxygenase: F750_1523, F750_7027.
Maleylpyruvate <=> 3-Fumarylpyruvate (R03868, EC 5.2.1.4). Catalysed by maleylpyruvate isomerase: F750_1810.
4-Hydroxybenzoate <=> Phenol. 4-Hydroxybenzoate <=> Phenol + CO2 (R01238, EC 4.1.1.61). Catalysed by flavin prenyltransferase: ubiX (F750_3114).
Formate <=> CO2. Formate + NAD+ <=> H+ + CO2 + NADH (R00519, EC 1.17.1.9). Catalysed by formate dehydrogenase major subunit: F750_0084; formate dehydrogenase subunit gamma: F750_1488.
S-(Hydroxymethyl)glutathione <=> S-Formylglutathione. S-(Hydroxymethyl)glutathione + NAD+ <=> S-Formylglutathione + NADH + H+ (R06983, EC 1.1.1.284). Catalysed by S-(hydroxymethyl)glutathione dehydrogenase / alcohol dehydrogenase: F750_1516, F750_6111.
D-Gluconic acid <=> 6-Phospho-D-gluconate. ATP + D-Gluconic acid <=> ADP + 6-Phospho-D-gluconate (R01737, EC 2.7.1.12). Catalysed by gluconokinase: F750_1486.
L-Aspartate 4-semialdehyde <=> (2S,4S)-4-Hydroxy-2,3,4,5-tetrahydrodipicolinate. L-Aspartate 4-semialdehyde + Pyruvate <=> (2S,4S)-4-Hydroxy-2,3,4,5-tetrahydrodipicolinate + H2O (R10147, EC 4.3.3.7). Catalysed by 4-hydroxy-tetrahydrodipicolinate synthase: F750_1760, F750_1772, F750_5252, F750_5717, F750_5727.
L-2,4-Diaminobutanoate <=> 1,3-Diaminopropane. L-2,4-Diaminobutanoate <=> 1,3-Diaminopropane + CO2 (R07650, EC 4.1.1.86). Catalysed by L-2,4-diaminobutyrate decarboxylase: F750_1863, desA.
Ectoine <=> 5-Hydroxyectoine. Ectoine + 2-Oxoglutarate + Oxygen <=> 5-Hydroxyectoine + Succinate + CO2 (R08050, EC 1.14.11.55). Catalysed by ectoine hydroxylase: F750_0924, F750_1726.
3-Hydroxypimeloyl-CoA <=> 3-Oxopimeloyl-CoA. 3-Hydroxypimeloyl-CoA + NAD+ <=> 3-Oxopimeloyl-CoA + NADH + H+ (R05305, EC 1.1.1.35). Catalysed by 3-hydroxyacyl-CoA dehydrogenase / enoyl-CoA hydratase / 3-hydroxybutyryl-CoA epimerase: F750_6189.
3-Oxopimeloyl-CoA <=> Glutaryl-CoA. 3-Oxopimeloyl-CoA + CoA <=> Glutaryl-CoA + Acetyl-CoA (R05586, EC 2.3.1.16). Catalysed by acetyl-CoA acyltransferase: F750_5618.
Xanthine <=> Urate. Xanthine + NAD+ + H2O <=> Urate + NADH + H+ (R02103, EC 1.17.1.4). Catalysed by xanthine dehydrogenase YagR molybdenum-binding subunit: yagR (F750_0278), yagR (F750_0575); xanthine dehydrogenase YagS FAD-binding subunit: yagS (F750_0277), yagS (F750_0576); xanthine dehydrogenase YagT iron-sulfur-binding subunit: yagT (F750_0276), yagT (F750_0577).
Urate <=> 5-Hydroxyisourate. Urate + Oxygen + H2O <=> 5-Hydroxyisourate + Hydrogen peroxide (R02106, EC 1.7.3.3). Catalysed by urate oxidase: F750_5793.
5-Hydroxyisourate <=> 5-Hydroxy-2-oxo-4-ureido-2,5-dihydro-1H-imidazole-5-carboxylate. 5-Hydroxyisourate + H2O <=> 5-Hydroxy-2-oxo-4-ureido-2,5-dihydro-1H-imidazole-5-carboxylate (R06601, EC 3.5.2.17). Catalysed by 5-hydroxyisourate hydrolase: F750_5792.
5-Hydroxy-2-oxo-4-ureido-2,5-dihydro-1H-imidazole-5-carboxylate <=> (S)-Allantoin. 5-Hydroxy-2-oxo-4-ureido-2,5-dihydro-1H-imidazole-5-carboxylate <=> (S)-Allantoin + CO2 (R06604, EC 4.1.1.97). Catalysed by 2-oxo-4-hydroxy-4-carboxy-5-ureidoimidazoline decarboxylase: F750_4410, F750_5791.
(S)-Allantoin <=> Allantoate. (S)-Allantoin + H2O <=> Allantoate (R02425, EC 3.5.2.5). Catalysed by allantoinase: F750_5458, F750_5819.
Allantoate <=> (S)-Ureidoglycolate + Urea. Allantoate + H2O <=> (S)-Ureidoglycolate + Urea (R02422, EC 3.5.3.4). Catalysed by allantoicase: F750_2479, F750_5820.
Urea <=> HCO3- + Ammonia. Urea + 2 H2O <=> HCO3- + 2 Ammonia (R13420, EC 3.5.1.5). Catalysed by urease subunit alpha: F750_0989, F750_6411; urease subunit beta: F750_0990; urease subunit gamma: F750_0991; urease subunit gamma/beta: F750_6412.
Ammonia <=> L-Glutamine. ATP + L-Glutamate + Ammonia <=> ADP + Orthophosphate + L-Glutamine (R00253, EC 6.3.1.2). Catalysed by glutamine synthetase: F750_1405, F750_2053, F750_2063, F750_2099.
(S)-Allantoin <=> (R)(-)-Allantoin (R03925, EC 5.1.99.3). Catalysed by allantoin racemase: F750_5457.
1,3,7-Trimethyluric acid <=> 3,6,8-Trimethylallantoin. 1,3,7-Trimethyluric acid + Oxygen + 2 H2O <=> 3,6,8-Trimethylallantoin + CO2 + Hydrogen peroxide (R07981, EC 1.7.3.3). Catalysed by urate oxidase: F750_5793.
Acrylic acid <=> Propenoyl-CoA. Acetyl-CoA + Acrylic acid <=> Acetate + Propenoyl-CoA (R05509, EC 2.8.3.12). Catalysed by glutaconate CoA-transferase, subunit A: 3-oxoadipate CoA-transferase subunit A (F750_5709); glutaconate CoA-transferase, subunit B: 3-oxoadipate CoA-transferase subunit B (F750_5708).
Acrylic acid <=> Acrylamide. Acrylic acid + Ammonia <=> Acrylamide + H2O (R05551, EC 3.5.1.4). Catalysed by amidase: F750_5901.
O-Succinyl-L-homoserine + Hydrogen sulfide <=> L-Homocysteine + Succinate (R01288, EC 2.5.1.48). Catalysed by cystathionine gamma-synthase: F750_4493.
Anthranilate <=> Anthraniloyl-CoA. ATP + Anthranilate + CoA <=> AMP + Diphosphate + Anthraniloyl-CoA (R00982, EC 6.2.1.32). Catalysed by 2-aminobenzoate-CoA ligase: F750_5507.
Anthraniloyl-CoA <=> 2-Amino-5-oxocyclohex-1-enecarbonyl-CoA. Anthraniloyl-CoA + Oxygen + 2 NADH + 2 H+ <=> 2-Amino-5-oxocyclohex-1-enecarbonyl-CoA + H2O + 2 NAD+ (R03998, EC 1.14.13.40). Catalysed by anthraniloyl-CoA monooxygenase: F750_5505.
Anthraniloyl-CoA <=> 2-Amino-5-oxocyclohex-1-enecarbonyl-CoA. Anthraniloyl-CoA + Oxygen + 2 NADPH + 2 H+ <=> 2-Amino-5-oxocyclohex-1-enecarbonyl-CoA + H2O + 2 NADP+ (R03999, EC 1.14.13.40). Catalysed by anthraniloyl-CoA monooxygenase: F750_5505.
Thiosulfate <=> Sulfite. Thiosulfate + Cyanide ion <=> Sulfite + Thiocyanate (R01931, EC 2.8.1.1). Catalysed by thiosulfate/3-mercaptopyruvate sulfurtransferase: F750_3294, F750_3911, F750_5358.
Parapyruvate <=> Pyruvate. Parapyruvate <=> 2 Pyruvate (R00008, EC 4.1.3.17). Catalysed by 4-hydroxy-4-methyl-2-oxoglutarate aldolase: F750_6350.
D-Glucose 1-phosphate <=> UDP-glucose. UTP + D-Glucose 1-phosphate <=> Diphosphate + UDP-glucose (R00289, EC 2.7.7.9). Catalysed by UTP--glucose-1-phosphate uridylyltransferase: F750_3033.
UDP-glucose <=> UDP-glucuronate. UDP-glucose + H2O + 2 NAD+ <=> UDP-glucuronate + 2 NADH + 2 H+ (R00286, EC 1.1.1.22). Catalysed by UDPglucose 6-dehydrogenase: F750_2883.
4-Carboxy-4-hydroxy-2-oxoadipate <=> Pyruvate + Oxaloacetate. 4-Carboxy-4-hydroxy-2-oxoadipate <=> Oxaloacetate + Pyruvate (R00350, EC 4.1.3.17). Catalysed by 4-hydroxy-4-methyl-2-oxoglutarate aldolase: F750_6350.
O-Phospho-L-serine <=> L-Serine. O-Phospho-L-serine + H2O <=> L-Serine + Orthophosphate (R00582, EC 3.1.3.3). Catalysed by phosphoserine phosphatase: F750_1666.
(R)-Lactate <=> Pyruvate. (R)-Lactate + NAD+ <=> Pyruvate + NADH + H+ (R00704, EC 1.1.1.28). Catalysed by D-lactate dehydrogenase: F750_1982.
Ethanol <=> Acetaldehyde. Ethanol + NADP+ <=> Acetaldehyde + NADPH + H+ (R00746, EC 1.1.1.2). Catalysed by alcohol dehydrogenase (NADP+): F750_6618.
Ethanol <=> Acetaldehyde. Ethanol + NAD+ <=> Acetaldehyde + NADH + H+ (R00754, EC 1.1.1.1). Catalysed by S-(hydroxymethyl)glutathione dehydrogenase / alcohol dehydrogenase: F750_1516, F750_6111; alcohol dehydrogenase, propanol-preferring: F750_2535, F750_6374.
D-Fructose 1-phosphate <=> Glycerone phosphate. D-Fructose 1-phosphate <=> Glycerone phosphate + D-Glyceraldehyde (R02568, EC 4.1.2.13). Catalysed by fructose-bisphosphate aldolase, class II: F750_2709, F750_3390.
alpha-D-Glucose <=> beta-D-Glucose (R01602, EC 5.1.3.3). Catalysed by aldose 1-epimerase: F750_0667, F750_2267, F750_2275, F750_3392.
beta-D-Glucose <=> beta-D-Glucose 6-phosphate. ATP + beta-D-Glucose <=> ADP + beta-D-Glucose 6-phosphate (R01600, EC 2.7.1.2). Catalysed by glucokinase: F750_0825, F750_1990, F750_3996, F750_5716, F750_5834.
beta-D-Glucose <=> beta-D-Glucose 6-phosphate. Polyphosphate + beta-D-Glucose <=> Polyphosphate + beta-D-Glucose 6-phosphate (R02187, EC 2.7.1.63). Catalysed by polyphosphate glucokinase: F750_4594.
alpha-D-Glucose <=> alpha-D-Glucose 6-phosphate. ATP + alpha-D-Glucose <=> ADP + alpha-D-Glucose 6-phosphate (R01786, EC 2.7.1.2). Catalysed by glucokinase: F750_0825, F750_1990, F750_3996, F750_5716, F750_5834.
alpha-D-Glucose <=> alpha-D-Glucose 6-phosphate. Polyphosphate + alpha-D-Glucose <=> Polyphosphate + alpha-D-Glucose 6-phosphate (R02189, EC 2.7.1.63). Catalysed by polyphosphate glucokinase: F750_4594.
D-Glucose 1-phosphate <=> alpha-D-Glucose 6-phosphate (R00959, EC 5.4.2.2). Catalysed by phosphoglucomutase: F750_0596.
Butanoyl-CoA <=> Crotonoyl-CoA. Butanoyl-CoA + NADP+ <=> Crotonoyl-CoA + NADPH + H+ (R09738, EC 1.3.1.86). Catalysed by crotonyl-CoA reductase: F750_5949.
myo-Inositol <=> 2,4,6/3,5-Pentahydroxycyclohexanone. myo-Inositol + NAD+ <=> 2,4,6/3,5-Pentahydroxycyclohexanone + NADH + H+ (R01183, EC 1.1.1.18). Catalysed by myo-inositol 2-dehydrogenase / D-chiro-inositol 1-dehydrogenase: F750_5829.
2,4,6/3,5-Pentahydroxycyclohexanone <=> 3D-3,5/4-Trihydroxycyclohexane-1,2-dione. 2,4,6/3,5-Pentahydroxycyclohexanone <=> 3D-3,5/4-Trihydroxycyclohexane-1,2-dione + H2O (R02782, EC 4.2.1.44). Catalysed by inosose dehydratase: F750_2534.
3D-3,5/4-Trihydroxycyclohexane-1,2-dione <=> 5-Deoxy-D-glucuronate. 3D-3,5/4-Trihydroxycyclohexane-1,2-dione + H2O <=> 5-Deoxy-D-glucuronate (R08603, EC 3.7.1.22). Catalysed by 3D-(3,5/4)-trihydroxycyclohexane-1,2-dione acylhydrolase (decyclizing): F750_2530.
5-Deoxy-D-glucuronate <=> 2-Deoxy-5-keto-D-gluconic acid (R08503, EC 5.3.1.30). Catalysed by 5-deoxy-glucuronate isomerase: F750_2531.
2-Deoxy-5-keto-D-gluconic acid <=> 2-Deoxy-5-keto-D-gluconic acid 6-phosphate. 2-Deoxy-5-keto-D-gluconic acid + ATP <=> 2-Deoxy-5-keto-D-gluconic acid 6-phosphate + ADP (R05661, EC 2.7.1.92). Catalysed by 5-dehydro-2-deoxygluconokinase: F750_2533.
Benzoyl phosphate <=> Benzoate. Benzoyl phosphate + H2O <=> Benzoate + Orthophosphate (R01421, EC 3.6.1.7). Catalysed by acylphosphatase: F750_5123.
Cholesterol <=> Cholest-4-en-3-one. Cholesterol + Oxygen <=> Cholest-4-en-3-one + Hydrogen peroxide (R01459, EC 1.1.3.6). Catalysed by cholesterol oxidase: F750_1301, F750_4347.
Pyridoxine <=> Pyridoxal. Pyridoxine + NADP+ <=> Pyridoxal + NADPH + H+ (R01708, EC 1.1.1.65). Catalysed by pyridoxine 4-dehydrogenase: F750_3861.
Pyridoxamine <=> Pyridoxal. Pyridoxamine + H2O + Oxygen <=> Pyridoxal + Ammonia + Hydrogen peroxide (R01710, EC 1.4.3.5). Catalysed by pyridoxamine 5'-phosphate oxidase: F750_4129, F750_4155.
Pyridoxine <=> Pyridoxal. Pyridoxine + Oxygen <=> Pyridoxal + Hydrogen peroxide (R01711, EC 1.4.3.5). Catalysed by pyridoxamine 5'-phosphate oxidase: F750_4129, F750_4155.
L-Homoserine <=> O-Phospho-L-homoserine. ATP + L-Homoserine <=> ADP + O-Phospho-L-homoserine (R01771, EC 2.7.1.39). Catalysed by homoserine kinase: F750_4855.
O-Phospho-L-homoserine <=> L-Threonine. O-Phospho-L-homoserine + H2O <=> L-Threonine + Orthophosphate (R01466, EC 4.2.3.1). Catalysed by threonine synthase: F750_4002, F750_4607, F750_4853.
L-Threonine <=> Glycine. L-Threonine <=> Glycine + Acetaldehyde (R00751, EC 4.1.2.48). Catalysed by threonine aldolase: F750_0833, F750_5395.
L-Homoserine <=> L-Aspartate 4-semialdehyde. L-Homoserine + NAD+ <=> L-Aspartate 4-semialdehyde + NADH + H+ (R01773, EC 1.1.1.3). Catalysed by homoserine dehydrogenase: F750_4852.
L-Homoserine <=> L-Aspartate 4-semialdehyde. L-Homoserine + NADP+ <=> L-Aspartate 4-semialdehyde + NADPH + H+ (R01775, EC 1.1.1.3). Catalysed by homoserine dehydrogenase: F750_4852.
L-Homoserine <=> O-Succinyl-L-homoserine. Succinyl-CoA + L-Homoserine <=> CoA + O-Succinyl-L-homoserine (R01777, EC 2.3.1.46). Catalysed by homoserine O-acetyltransferase/O-succinyltransferase: F750_0629.
Pectin <=> Pectate. Pectin + n H2O <=> n Methanol + Pectate (R02362, EC 3.1.1.11). Catalysed by pectinesterase: F750_1750, F750_6087.
Pectate <=> 4-(4-Deoxy-alpha-D-gluc-4-enuronosyl)-D-galacturonate. Pectate <=> 4-(4-Deoxy-alpha-D-gluc-4-enuronosyl)-D-galacturonate + Pectate (R02361, EC 4.2.2.2). Catalysed by pectate lyase: F750_1751, F750_5465; pectate lyase: F750_1748.
L-Rhamnose <=> L-Rhamnulose (R02437, EC 5.3.1.14). Catalysed by L-rhamnose isomerase / sugar isomerase: F750_6792.
L-Rhamnulose <=> L-Rhamnulose 1-phosphate. ATP + L-Rhamnulose <=> ADP + L-Rhamnulose 1-phosphate (R03014, EC 2.7.1.5). Catalysed by rhamnulokinase: F750_6790.
N-Succinyl-LL-2,6-diaminoheptanedioate <=> LL-2,6-Diaminoheptanedioate. N-Succinyl-LL-2,6-diaminoheptanedioate + H2O <=> Succinate + LL-2,6-Diaminoheptanedioate (R02734, EC 3.5.1.18). Catalysed by succinyl-diaminopimelate desuccinylase: F750_4655.
LL-2,6-Diaminoheptanedioate <=> meso-2,6-Diaminoheptanedioate (R02735, EC 5.1.1.7). Catalysed by diaminopimelate epimerase: F750_5300.
meso-2,6-Diaminoheptanedioate <=> L-Lysine. meso-2,6-Diaminoheptanedioate <=> L-Lysine + CO2 (R00451, EC 4.1.1.20). Catalysed by diaminopimelate decarboxylase: F750_0251, F750_4851, F750_5861, F750_6508, F750_6887.
L-Fuculose 1-phosphate <=> (S)-Lactaldehyde + Glycerone phosphate. L-Fuculose 1-phosphate <=> Glycerone phosphate + (S)-Lactaldehyde (R02262, EC 4.1.2.17). Catalysed by L-fuculose-phosphate aldolase: F750_1707.
D-Fructose <=> D-Fructose 1-phosphate. Protein N(pi)-phospho-L-histidine + D-Fructose <=> Protein histidine + D-Fructose 1-phosphate (R03232, EC 2.7.1.202). Catalysed by fructose PTS system EIIBC or EIIC component: F750_0520.
2-Carboxy-2,5-dihydro-5-oxofuran-2-acetate <=> 2-Oxo-2,3-dihydrofuran-5-acetate. 2-Carboxy-2,5-dihydro-5-oxofuran-2-acetate <=> 2-Oxo-2,3-dihydrofuran-5-acetate + CO2 (R03470, EC 4.1.1.44). Catalysed by 3-oxoadipate enol-lactonase / 4-carboxymuconolactone decarboxylase: F750_5838.
D-Allose 6-phosphate <=> D-Allulose 6-phosphate (R09030, EC 5.3.1.6). Catalysed by ribose 5-phosphate isomerase B: F750_2459, F750_3089.
3-Hydroxy-3-(4-methylpent-3-en-1-yl)glutaryl-CoA <=> 7-Methyl-3-oxo-6-octenoyl-CoA. 3-Hydroxy-3-(4-methylpent-3-en-1-yl)glutaryl-CoA <=> 7-Methyl-3-oxo-6-octenoyl-CoA + Acetate (R08090, EC 4.1.3.4). Catalysed by hydroxymethylglutaryl-CoA lyase: F750_2605.
7-Methyl-3-oxo-6-octenoyl-CoA <=> 5-Methylhex-4-enoyl-CoA + Acetyl-CoA. 7-Methyl-3-oxo-6-octenoyl-CoA + CoA <=> 5-Methylhex-4-enoyl-CoA + Acetyl-CoA (R08091, EC 2.3.1.16). Catalysed by acetyl-CoA acyltransferase: F750_5618.
(2E)-5-Methylhexa-2,4-dienoyl-CoA <=> 3-Hydroxy-5-methylhex-4-enoyl-CoA. (2E)-5-Methylhexa-2,4-dienoyl-CoA + H2O <=> 3-Hydroxy-5-methylhex-4-enoyl-CoA (R08093, EC 4.2.1.17). Catalysed by enoyl-CoA hydratase: F750_4949; 3-hydroxyacyl-CoA dehydrogenase / enoyl-CoA hydratase / 3-hydroxybutyryl-CoA epimerase: F750_6189.
3-Hydroxy-5-methylhex-4-enoyl-CoA <=> 5-Methyl-3-oxo-4-hexenoyl-CoA. 3-Hydroxy-5-methylhex-4-enoyl-CoA + NAD+ <=> 5-Methyl-3-oxo-4-hexenoyl-CoA + NADH + H+ (R08094, EC 1.1.1.35). Catalysed by 3-hydroxyacyl-CoA dehydrogenase / enoyl-CoA hydratase / 3-hydroxybutyryl-CoA epimerase: F750_6189.
5-Methyl-3-oxo-4-hexenoyl-CoA <=> 3-Methylcrotonyl-CoA. 5-Methyl-3-oxo-4-hexenoyl-CoA + CoA <=> 3-Methylcrotonyl-CoA + Acetyl-CoA (R08095, EC 2.3.1.16). Catalysed by acetyl-CoA acyltransferase: F750_5618.
O-Phospho-L-serine <=> 3-Phosphonooxypyruvate. O-Phospho-L-serine + 2-Oxoglutarate <=> 3-Phosphonooxypyruvate + L-Glutamate (R04173, EC 2.6.1.52). Catalysed by phosphoserine aminotransferase: F750_4098.
2,3,4,5-Tetrahydrodipicolinate <=> (2S,4S)-4-Hydroxy-2,3,4,5-tetrahydrodipicolinate. 2,3,4,5-Tetrahydrodipicolinate + NAD+ + H2O <=> (2S,4S)-4-Hydroxy-2,3,4,5-tetrahydrodipicolinate + NADH + H+ (R04198, EC 1.17.1.8). Catalysed by 4-hydroxy-tetrahydrodipicolinate reductase: F750_5247.
2,3,4,5-Tetrahydrodipicolinate <=> (2S,4S)-4-Hydroxy-2,3,4,5-tetrahydrodipicolinate. 2,3,4,5-Tetrahydrodipicolinate + NADP+ + H2O <=> (2S,4S)-4-Hydroxy-2,3,4,5-tetrahydrodipicolinate + NADPH + H+ (R04199, EC 1.17.1.8). Catalysed by 4-hydroxy-tetrahydrodipicolinate reductase: F750_5247.
2-Pyrone-4,6-dicarboxylate <=> (1E)-4-Oxobut-1-ene-1,2,4-tricarboxylate. 2-Pyrone-4,6-dicarboxylate + H2O <=> (1E)-4-Oxobut-1-ene-1,2,4-tricarboxylate (R04277, EC 3.1.1.57). Catalysed by 2-pyrone-4,6-dicarboxylate lactonase: F750_6349.
2,3,4,5-Tetrahydrodipicolinate <=> N-Succinyl-2-L-amino-6-oxoheptanedioate. Succinyl-CoA + 2,3,4,5-Tetrahydrodipicolinate + H2O <=> CoA + N-Succinyl-2-L-amino-6-oxoheptanedioate (R04365, EC 2.3.1.117). Catalysed by 2,3,4,5-tetrahydropyridine-2,6-dicarboxylate N-succinyltransferase: F750_1773.
N-Succinyl-LL-2,6-diaminoheptanedioate <=> N-Succinyl-2-L-amino-6-oxoheptanedioate. N-Succinyl-LL-2,6-diaminoheptanedioate + 2-Oxoglutarate <=> N-Succinyl-2-L-amino-6-oxoheptanedioate + L-Glutamate (R04475, EC 2.6.1.17). Catalysed by acetylornithine/N-succinyldiaminopimelate aminotransferase: F750_1372; N-succinyldiaminopimelate aminotransferase: F750_3397.
4-Carboxy-4-hydroxy-2-oxoadipate <=> (1E,3E)-4-Hydroxybuta-1,3-diene-1,2,4-tricarboxylate. 4-Carboxy-4-hydroxy-2-oxoadipate <=> (1E)-4-Oxobut-1-ene-1,2,4-tricarboxylate + H2O (R04478, EC 4.2.1.83). Catalysed by 4-oxalmesaconate hydratase: F750_6351.
(1E,3E)-4-Hydroxybuta-1,3-diene-1,2,4-tricarboxylate <=> (1E)-4-Oxobut-1-ene-1,2,4-tricarboxylate. (1E)-4-Oxobut-1-ene-1,2,4-tricarboxylate <=> (1E,3E)-4-Hydroxybuta-1,3-diene-1,2,4-tricarboxylate (R07839, EC 5.3.2.8). Catalysed by 4-oxalomesaconate tautomerase: prpF (F750_3341).
Chloroacetaldehyde <=> Chloroacetic acid. Chloroacetaldehyde + NAD+ + H2O <=> Chloroacetic acid + NADH + H+ (R05286, EC 1.2.1.3). Catalysed by aldehyde dehydrogenase (NAD+): F750_1218, F750_1517, F750_3121, F750_3282, F750_4457.
Chloroacetic acid <=> Glycolate. Chloroacetic acid + H2O <=> Glycolate + Hydrochloric acid (R05287, EC 3.8.1.3). Catalysed by haloacetate dehalogenase: F750_5400.
trans-3-Chloro-2-propene-1-ol <=> trans-3-Chloroallyl aldehyde. trans-3-Chloro-2-propene-1-ol + NAD+ <=> trans-3-Chloroallyl aldehyde + NADH + H+ (R05233, EC 1.1.1.1). Catalysed by S-(hydroxymethyl)glutathione dehydrogenase / alcohol dehydrogenase: F750_1516, F750_6111; alcohol dehydrogenase, propanol-preferring: F750_2535, F750_6374.
trans-3-Chloroallyl aldehyde <=> trans-3-Chloroacrylic acid. trans-3-Chloroallyl aldehyde + H2O <=> trans-3-Chloroacrylic acid + 2 H+ (R05237, EC 1.2.1.3). Catalysed by aldehyde dehydrogenase (NAD+): F750_1218, F750_1517, F750_3121, F750_3282, F750_4457.
cis-3-Chloro-2-propene-1-ol <=> cis-3-Chloroallyl aldehyde. cis-3-Chloro-2-propene-1-ol + NAD+ <=> cis-3-Chloroallyl aldehyde + NADH + H+ (R05234, EC 1.1.1.1). Catalysed by S-(hydroxymethyl)glutathione dehydrogenase / alcohol dehydrogenase: F750_1516, F750_6111; alcohol dehydrogenase, propanol-preferring: F750_2535, F750_6374.
cis-3-Chloroallyl aldehyde <=> cis-3-Chloroacrylic acid. cis-3-Chloroallyl aldehyde + H2O <=> cis-3-Chloroacrylic acid + 2 H+ (R05238, EC 1.2.1.3). Catalysed by aldehyde dehydrogenase (NAD+): F750_1218, F750_1517, F750_3121, F750_3282, F750_4457.
Benzoylacetyl-CoA <=> Benzoyl-CoA. Benzoylacetyl-CoA + CoA <=> Benzoyl-CoA + Acetyl-CoA (R05506, EC 2.3.1.16). Catalysed by acetyl-CoA acyltransferase: F750_5618.
Phenylpropanoate <=> cis-3-(Carboxy-ethyl)-3,5-cyclo-hexadiene-1,2-diol. Phenylpropanoate + Oxygen + NADH + H+ <=> cis-3-(Carboxy-ethyl)-3,5-cyclo-hexadiene-1,2-diol + NAD+ (R06782, EC 1.14.12.19). Catalysed by 3-phenylpropionate/trans-cinnamate dioxygenase ferredoxin reductase component: F750_1970, F750_2319; 3-phenylpropionate/trans-cinnamate dioxygenase ferredoxin component: F750_1782.
D-Mannonate <=> 2-Dehydro-3-deoxy-D-gluconate. D-Mannonate <=> 2-Dehydro-3-deoxy-D-gluconate + H2O (R05606, EC 4.2.1.8). Catalysed by mannonate dehydratase: rspA (F750_6611).
1-Hydroxymethylnaphthalene <=> 1-Naphthaldehyde. 1-Hydroxymethylnaphthalene + NAD+ <=> 1-Naphthaldehyde + NADH + H+ (R06917, EC 1.1.1.1). Catalysed by S-(hydroxymethyl)glutathione dehydrogenase / alcohol dehydrogenase: F750_1516, F750_6111; alcohol dehydrogenase, propanol-preferring: F750_2535, F750_6374.
(2-Naphthyl)methanol <=> 2-Naphthaldehyde. (2-Naphthyl)methanol + NAD+ <=> 2-Naphthaldehyde + NADH + H+ (R06927, EC 1.1.1.1). Catalysed by S-(hydroxymethyl)glutathione dehydrogenase / alcohol dehydrogenase: F750_1516, F750_6111; alcohol dehydrogenase, propanol-preferring: F750_2535, F750_6374.
2-Phenylacetamide <=> Phenylacetic acid. 2-Phenylacetamide + H2O <=> Phenylacetic acid + Ammonia (R02540, EC 3.5.1.4). Catalysed by amidase: F750_5901.
Benzamide <=> Benzoate. Benzamide + H2O <=> Benzoate + Ammonia (R05590, EC 3.5.1.4). Catalysed by amidase: F750_5901.
Trinitrotoluene <=> 4-Hydroxylamino-2,6-dinitrotoluene. Trinitrotoluene + 2 NADPH + 2 H+ <=> 4-Hydroxylamino-2,6-dinitrotoluene + 2 NADP+ + H2O (R08014, EC 1.-.-.-). Catalysed by N-ethylmaleimide reductase: F750_1735, F750_3082.
Trinitrotoluene <=> 4-Hydroxylamino-2,6-dinitrotoluene. Trinitrotoluene + 2 NADH + 2 H+ <=> 4-Hydroxylamino-2,6-dinitrotoluene + 2 NAD+ + H2O (R08017, EC 1.-.-.-). Catalysed by N-ethylmaleimide reductase: F750_1735, F750_3082.
Trinitrotoluene <=> 2-Hydroxylamino-4,6-dinitrotoluene. Trinitrotoluene + 2 NADH + 2 H+ <=> 2-Hydroxylamino-4,6-dinitrotoluene + 2 NAD+ + H2O (R08042, EC 1.-.-.-). Catalysed by N-ethylmaleimide reductase: F750_1735, F750_3082.
L-Fucose <=> L-Fucono-1,5-lactone. L-Fucose + NAD+ <=> L-Fucono-1,5-lactone + NADH + H+ (R08926, EC 1.1.1.122). Catalysed by D-threo-aldose 1-dehydrogenase: F750_6560.
L-Fucono-1,5-lactone <=> L-Fuconate. L-Fucono-1,5-lactone + H2O <=> L-Fuconate (R10689, EC 3.1.1.120). Catalysed by L-fucono-1,5-lactonase: F750_6561.
L-Fuconate <=> 2-Dehydro-3-deoxy-L-fuconate. L-Fuconate <=> 2-Dehydro-3-deoxy-L-fuconate + H2O (R03688, EC 4.2.1.68). Catalysed by L-fuconate dehydratase: F750_1462.
1D-chiro-Inositol <=> 1-Keto-D-chiro-inositol. 1D-chiro-Inositol + NAD+ <=> 1-Keto-D-chiro-inositol + NADH + H+ (R09951, EC 1.1.1.369). Catalysed by myo-inositol 2-dehydrogenase / D-chiro-inositol 1-dehydrogenase: F750_5829.
Methanesulfonic acid <=> Sulfite. Methanesulfonic acid + Reduced FMN + Oxygen <=> FMN + Sulfite + H2O + Formaldehyde (R10206, EC 1.14.14.34, 1.14.14.5). Catalysed by FMN reductase: F750_3472, F750_5917; alkanesulfonate monooxygenase: F750_2294, F750_6512.
3,24-Dioxocholest-4-en-26-oyl-CoA <=> 3-Oxochol-4-en-24-oyl-CoA. 3,24-Dioxocholest-4-en-26-oyl-CoA + CoA <=> 3-Oxochol-4-en-24-oyl-CoA + Propanoyl-CoA (R13467, EC 2.3.1.16). Catalysed by acetyl-CoA acyltransferase: F750_5618.
3,22-Dioxochol-4-en-24-oyl-CoA <=> 3-Oxopregnene-20-carboxyl-CoA. 3,22-Dioxochol-4-en-24-oyl-CoA + CoA <=> 3-Oxopregnene-20-carboxyl-CoA + Acetyl-CoA (R13471, EC 2.3.1.16). Catalysed by acetyl-CoA acyltransferase: F750_5618.
(2E)-3-[(3aS,4S,5R,7aS)-5-Hydroxy-7a-methyl-1-oxooctahydro-1H-inden-4-yl]prop-2-enoyl-CoA <=> 3-[(3aS,4S,5R,7aS)-5-Hydroxy-7a-methyl-1-oxooctahydro-1H-inden-4-yl]-3-hydroxypropanoyl-CoA. (2E)-3-[(3aS,4S,5R,7aS)-5-Hydroxy-7a-methyl-1-oxooctahydro-1H-inden-4-yl]prop-2-enoyl-CoA + H2O <=> 3-[(3aS,4S,5R,7aS)-5-Hydroxy-7a-methyl-1-oxooctahydro-1H-inden-4-yl]-3-hydroxypropanoyl-CoA (R13477, EC 4.2.1.-). Catalysed by enoyl-CoA hydratase: F750_1509.
3-[(3aS,4S,5R,7aS)-5-Hydroxy-7a-methyl-1-oxooctahydro-1H-inden-4-yl]-3-oxopropanoyl-CoA <=> (3aS,4S,5R,7aS)-5-Hydroxy-7a-methyl-1-oxooctahydro-1H-indene-4-carboxyl-CoA + Acetyl-CoA. 3-[(3aS,4S,5R,7aS)-5-Hydroxy-7a-methyl-1-oxooctahydro-1H-inden-4-yl]-3-oxopropanoyl-CoA + CoA <=> (3aS,4S,5R,7aS)-5-Hydroxy-7a-methyl-1-oxooctahydro-1H-indene-4-carboxyl-CoA + Acetyl-CoA (R13479, EC 2.3.1.16). Catalysed by acetyl-CoA acyltransferase: F750_5618.
9-Carboxy-6-methyl-3,7-dioxononanoyl-CoA <=> 7-Carboxy-4-methyl-5-oxoheptanoyl-CoA. 9-Carboxy-6-methyl-3,7-dioxononanoyl-CoA + CoA <=> 7-Carboxy-4-methyl-5-oxoheptanoyl-CoA + Acetyl-CoA (R13483, EC 2.3.1.16). Catalysed by acetyl-CoA acyltransferase: F750_5618.

Other genes on the map
F750_6185: alpha-methylacyl-CoA racemase [K01796; EC 5.1.99.4]

Modules complete in this genome
Ectoine biosynthesis, aspartate => ectoine (M00033)
Pentose phosphate pathway (Pentose phosphate cycle) (M00004)
Pentose phosphate pathway, oxidative phase, glucose-6P => ribulose-5P (M00006)
Pentose phosphate pathway, non-oxidative phase, fructose-6P => ribose-5P (M00007)
Assimilatory sulfate reduction, sulfate => H2S (M00176)
Phosphate acetyltransferase-acetate kinase pathway, acetyl-CoA => acetate (M00579)
CAM (Crassulacean acid metabolism), dark (M00168)
